AC (cumbof/muODE): di-trans,poly-cis-undecaprenyl phosphate biosynthesis
Organism: an organism or community that the file does not name
10 reactions and 3 genes.

1. (2E,6E)-farnesyl-diphosphate:isopentenyl-diphosphate cistransferase (adding 8 isopentenyl units) (rxn04308_c0), EC 2.5.1.31
   7 Isopentenyldiphosphate + trans,trans,cis-Geranylgeranyl diphosphate => 7 PPi + 7 H+ + Bactoprenyl diphosphate  (cytosol)
   Genes: CP102254_1_1748

2. Undecaprenyl-diphosphate phosphohydrolase (rxn03901_c0), EC 3.6.1.27
   H2O + Bactoprenyl diphosphate => Phosphate + 2 H+ + Undecaprenylphosphate  (cytosol)
   Genes: CP102254_1_1397 or CP102254_1_773

3. Undecaprenyl diphosphate synthase (rxn09345_c0), EC 2.5.1.31
   8 Isopentenyldiphosphate + Farnesyldiphosphate => 8 PPi + 8 H+ + Bactoprenyl diphosphate  (cytosol)
   Genes: CP102254_1_1748

4. trans,trans,cis-geranylgeranyl-diphosphate:isopentenyl-diphosphate (rxn33834_c0), EC 2.5.1.31
   H+ + Isopentenyldiphosphate + trans,trans,cis-Geranylgeranyl diphosphate => PPi + ditrans,dicis-Pentaprenyl diphosphate  (cytosol)
   Genes: CP102254_1_1748

5. ditrans,dicis-pentaprenyl-diphosphate:isopentenyl-diphosphate (rxn33576_c0), EC 2.5.1.31
   Isopentenyldiphosphate + ditrans,dicis-Pentaprenyl diphosphate => PPi + H+ + ditrans,tricis-Hexaprenyl diphosphate  (cytosol)
   Genes: CP102254_1_1748

6. ditrans,tricis-hexaprenyl-diphosphate:isopentenyl-diphosphate (rxn33320_c0), EC 2.5.1.31
   Isopentenyldiphosphate + ditrans,tricis-Hexaprenyl diphosphate => PPi + H+ + ditrans,tetracis-Heptaprenyl diphosphate  (cytosol)
   Genes: CP102254_1_1748

7. ditrans,tetracis-heptaprenyl-diphosphate:isopentenyl-diphosphate (rxn33047_c0), EC 2.5.1.31
   Isopentenyldiphosphate + ditrans,tetracis-Heptaprenyl diphosphate => PPi + H+ + ditrans,pentacis-Octaprenyl diphosphate  (cytosol)
   Genes: CP102254_1_1748

8. ditrans,pentacis-octaprenyl-diphosphate:isopentenyl-diphosphate (rxn32808_c0), EC 2.5.1.31
   Isopentenyldiphosphate + ditrans,pentacis-Octaprenyl diphosphate => PPi + H+ + ditrans,hexacis-Nonaprenyl diphosphate  (cytosol)
   Genes: CP102254_1_1748

9. ditrans,hexacis-nonaprenyl-diphosphate:isopentenyl-diphosphate (rxn32623_c0), EC 2.5.1.31
   Isopentenyldiphosphate + ditrans,hexacis-Nonaprenyl diphosphate => PPi + 3 H+ + all trans Decaprenyl diphosphate  (cytosol)
   Genes: CP102254_1_1748

10. Di-trans-poly-cis-decaprenylcistransferase (rxn33674_c0), EC 2.5.1.31
   Isopentenyldiphosphate + all trans Decaprenyl diphosphate => PPi + H+ + Bactoprenyl diphosphate  (cytosol)
   Genes: CP102254_1_1748